One subsystem of eco_Lim_v1 (matthewmoore1/Limonene-Project), a genome-scale metabolic model of Escherichia coli str. K-12 substr. MG1655: 48 reactions and 94 genes.
The model file names no subsystems; reactions are grouped by the subsystem or pathway that their identifiers have in BiGG, VMH, KEGG or MetaCyc, so a group may be only a fragment of its pathway.

1. ATP synthase (four protons for one ATP) (periplasm), EC 3.6.3.14
   ADP [cytoplasm] + 4 H+ [periplasm] + Phosphate [cytoplasm] ⇌ ATP [cytoplasm] + H2O [cytoplasm] + 3 H+ [cytoplasm]
   Genes: ((atpF and atpE and atpB) and (atpC and atpD and atpG and atpA and atpH) and atpI) or ((atpF and atpE and atpB) and (atpC and atpD and atpG and atpA and atpH))

2. gamma-butyrobetainyl-CoA: carnitine CoA transferase, EC 2.8.3.21
   gamma-butyrobetainyl-CoA + L-Carnitine ⇌ L-Carnitinyl-CoA + gamma-butyrobetaine  (cytoplasm)
   Genes: caiB

3. carnitine-CoA racemase, EC 5.1.1
   L-Carnitinyl-CoA ⇌ D-carnitinyl-CoA  (cytoplasm)
   Genes: caiD

4. crotonobetainyl-CoA: carnitine CoA transferase, EC 2.8.3.21
   L-Carnitine + crotonobetainyl-CoA ⇌ L-Carnitinyl-CoA + crotonobetaine  (cytoplasm)
   Genes: caiB

5. Carnityl-CoA dehydratse, EC 4.2.1.149
   L-Carnitinyl-CoA ⇌ crotonobetainyl-CoA + H2O  (cytoplasm)
   Genes: caiD

6. Crotonobetaine-CoA Ligase
   ATP + CoA + crotonobetaine → ADP + crotonobetainyl-CoA + Phosphate  (cytoplasm)
   Genes: caiC

7. Carnitine-CoA Ligase
   ATP + CoA + L-Carnitine → ADP + L-Carnitinyl-CoA + Phosphate  (cytoplasm)
   Genes: caiC

8. D-Carnitine-CoA Ligase
   ATP + CoA + D-Carnitine → ADP + D-carnitinyl-CoA + Phosphate  (cytoplasm)
   Genes: caiC

9. cytochrome oxidase bd (ubiquinol-8: 2 protons) (periplasm)
   2 H+ [cytoplasm] + 0.5 O2 [cytoplasm] + Ubiquinol-8 [cytoplasm] → H2O [cytoplasm] + 2 H+ [periplasm] + Ubiquinone-8 [cytoplasm]
   Genes: (appC and appB) or (cydA and cydB)

10. cytochrome oxidase bo3 (ubiquinol-8: 4 protons) (periplasm)
   4 H+ [cytoplasm] + 0.5 O2 [cytoplasm] + Ubiquinol-8 [cytoplasm] → H2O [cytoplasm] + 4 H+ [periplasm] + Ubiquinone-8 [cytoplasm]
   Genes: cyoD and cyoC and cyoB and cyoA

11. formate dehydrogenase (quinone-8) (periplasm)
   Formate [periplasm] + 2 H+ [cytoplasm] + Ubiquinone-8 [cytoplasm] → CO2 [periplasm] + H+ [periplasm] + Ubiquinol-8 [cytoplasm]
   Genes: (fdoI and fdoH and fdoG) or (fdnG and fdnH and fdnI)

12. glycerol-3-phosphate dehydrogenase (ubiquinone-8)
   Glycerol 3-phosphate + Ubiquinone-8 → Dihydroxyacetone phosphate + Ubiquinol-8  (cytoplasm)
   Genes: (glpA and glpB and glpC) or glpD

13. Glucose dehydrogenase (ubiquinone-8 as acceptor) (periplasm)
   D-Glucose [periplasm] + H2O [periplasm] + Ubiquinone-8 [cytoplasm] → D-Gluconate [periplasm] + H+ [periplasm] + Ubiquinol-8 [cytoplasm]
   Genes: gcd or yliI

14. hydrogenase (ubiquinone-8: 2 protons) (periplasm)
   H2 [cytoplasm] + 2 H+ [cytoplasm] + Ubiquinone-8 [cytoplasm] → 2 H+ [periplasm] + Ubiquinol-8 [cytoplasm]
   Genes: (hyaA and hyaB and hyaC) or (hybC and hybB and hybA and hybO) or (hycG and hycF and hycE and hycD and hycC and hycB)

15. D-lactate dehydrogenase
   D-Lactate + Ubiquinone-8 → Pyruvate + Ubiquinol-8  (cytoplasm)
   Genes: dld

16. pyruvate oxidase
   H2O + Pyruvate + Ubiquinone-8 → Acetate + CO2 + Ubiquinol-8  (cytoplasm)
   Genes: poxB

17. NADH dehydrogenase (ubiquinone-8 & 3 protons) (periplasm), EC 1.6.5.3
   4 H+ [cytoplasm] + NADH [cytoplasm] + Ubiquinone-8 [cytoplasm] → 3 H+ [periplasm] + NAD+ [cytoplasm] + Ubiquinol-8 [cytoplasm]
   Genes: nuoN and nuoM and nuoL and nuoK and nuoJ and nuoI and nuoH and nuoG and nuoF and nuoE and nuoC and nuoB and nuoA

18. NADH dehydrogenase (ubiquinone-8 )
   H+ + NADH + Ubiquinone-8 → NAD+ + Ubiquinol-8  (cytoplasm)
   Genes: ndh

19. NADPH Quinone Reductase (Ubiquinone-8)
   H+ + NADPH + Ubiquinone-8 → NADP+ + Ubiquinol-8  (cytoplasm)
   Genes: mdaB

20. NAD transhydrogenase, EC 1.6.1.1, 1.6.1.2, 1.6.1.3
   NAD+ + NADPH → NADH + NADP+  (cytoplasm)
   Genes: sthA or (pntB and pntA)

21. Nitrate reductase (Ubiquinol-8) (periplasm)
   2 H+ [cytoplasm] + Nitrate [cytoplasm] + Ubiquinol-8 [cytoplasm] → H2O [cytoplasm] + 2 H+ [periplasm] + Nitrite [cytoplasm] + Ubiquinone-8 [cytoplasm]
   Genes: (narV and narW and narY and narZ) or (narG and narH and narJ and narI)

22. nitrite Reductase (NADH), EC 1.7.1.15, 1.7.1.4
   5 H+ + 3 NADH + Nitrite → 2 H2O + 3 NAD+ + Ammonium  (cytoplasm)
   Genes: nirB and nirD

23. quinol monooxygenase (Ubiquinol-8)
   2 O2 + Ubiquinol-8 → 2 H+ + 2 Superoxide anion + Ubiquinone-8  (cytoplasm)
   Genes: ygiN

24. succinate dehydrogenase (irreversible)
   Ubiquinone-8 + Succinate → Fumarate + Ubiquinol-8  (cytoplasm)
   Genes: sdhC and sdhD and sdhA and sdhB

25. NAD(P) transhydrogenase (periplasm), EC 1.6.1.1
   2 H+ [periplasm] + NADH [cytoplasm] + NADP+ [cytoplasm] → 2 H+ [cytoplasm] + NAD+ [cytoplasm] + NADPH [cytoplasm]
   Genes: pntB and pntA

26. thioredoxin reductase (NADPH), EC 1.6.4.5, 1.8.1.9
   H+ + NADPH + Oxidized thioredoxin → NADP+ + Reduced thioredoxin  (cytoplasm)
   Genes: (trxA and trxB) or (trxB and trxC)

27. cytochrome oxidase bd (menaquinol-8: 2 protons) (periplasm)
   2 H+ [cytoplasm] + Menaquinol 8 [cytoplasm] + 0.5 O2 [cytoplasm] → H2O [cytoplasm] + 2 H+ [periplasm] + Menaquinone 8 [cytoplasm]
   Genes: appC and appB

28. Formate Dehydrogenase (menaquinone-8) (periplasm)
   Formate [periplasm] + 2 H+ [cytoplasm] + Menaquinone 8 [cytoplasm] → CO2 [periplasm] + H+ [periplasm] + Menaquinol 8 [cytoplasm]
   Genes: (fdnG and fdnH and fdnI) or (fdoI and fdoH and fdoG)

29. Dimethyl sulfoxide reductase (Menaquinol 8)
   Dimethyl sulfoxide + Menaquinol 8 → Dimethyl sulfide + H2O + Menaquinone 8  (cytoplasm)
   Genes: (ynfE and ynfF and ynfG and ynfH) or (dmsA and dmsB and dmsC)

30. glycerol-3-phosphate dehydrogenase (menaquinone-8)
   Glycerol 3-phosphate + Menaquinone 8 → Dihydroxyacetone phosphate + Menaquinol 8  (cytoplasm)
   Genes: glpA and glpB and glpC

31. Dimethyl sulfoxide reductase (Menaquinol 8) (periplasm)
   Dimethyl sulfoxide [periplasm] + Menaquinol 8 [cytoplasm] → Dimethyl sulfide [periplasm] + H2O [periplasm] + Menaquinone 8 [cytoplasm]
   Genes: torZ and torY

32. Hydrogenase (menaquinone8: 2 protons) (periplasm)
   H2 [cytoplasm] + 2 H+ [cytoplasm] + Menaquinone 8 [cytoplasm] → 2 H+ [periplasm] + Menaquinol 8 [cytoplasm]
   Genes: (hyaA and hyaB and hyaC) or (hybC and hybB and hybA and hybO)

33. Nitrate reductase (Menaquinol-8) (periplasm)
   2 H+ [cytoplasm] + Menaquinol 8 [cytoplasm] + Nitrate [cytoplasm] → H2O [cytoplasm] + 2 H+ [periplasm] + Menaquinone 8 [cytoplasm] + Nitrite [cytoplasm]
   Genes: (narV and narW and narY and narZ) or (narG and narH and narJ and narI)

34. NADH dehydrogenase (menaquinone-8 & 0 protons)
   H+ + Menaquinone 8 + NADH → Menaquinol 8 + NAD+  (cytoplasm)
   Genes: ndh

35. quinol monooxygenase (menaquinol 8)
   Menaquinol 8 + 2 O2 → 2 H+ + Menaquinone 8 + 2 Superoxide anion  (cytoplasm)
   Genes: ygiN

36. NADH dehydrogenase (menaquinone-8 & 3 protons) (periplasm), EC 1.6.5.3
   4 H+ [cytoplasm] + Menaquinone 8 [cytoplasm] + NADH [cytoplasm] → 3 H+ [periplasm] + Menaquinol 8 [cytoplasm] + NAD+ [cytoplasm]
   Genes: nuoN and nuoM and nuoL and nuoK and nuoJ and nuoI and nuoH and nuoG and nuoF and nuoE and nuoC and nuoB and nuoA

37. Trimethylamine N-oxide reductase (menaquinol 8)
   H+ + Menaquinol 8 + Trimethylamine N-oxide → H2O + Menaquinone 8 + trimethylamine  (cytoplasm)
   Genes: (dmsA and dmsB and dmsC) or (ynfE and ynfF and ynfG and ynfH)

38. NADPH Quinone Reductase (Menaquinone-8)
   H+ + Menaquinone 8 + NADPH → Menaquinol 8 + NADP+  (cytoplasm)
   Genes: mdaB

39. Trimethylamine N-oxide reductase (menaquinol 8) (periplasm)
   H+ [periplasm] + Menaquinol 8 [cytoplasm] + Trimethylamine N-oxide [periplasm] → H2O [periplasm] + Menaquinone 8 [cytoplasm] + trimethylamine [periplasm]
   Genes: (torC and torA) or (torZ and torY)

40. Dimethyl sulfoxide reductase (Demethylmenaquinol 8)
   2-Demethylmenaquinol 8 + Dimethyl sulfoxide → 2-Demethylmenaquinone 8 + Dimethyl sulfide + H2O  (cytoplasm)
   Genes: dmsA and dmsB and dmsC

41. glycerol-3-phosphate dehydrogenase (demethylmenaquinone-8), EC 1.1.99.5
   2-Demethylmenaquinone 8 + Glycerol 3-phosphate → 2-Demethylmenaquinol 8 + Dihydroxyacetone phosphate  (cytoplasm)
   Genes: glpA and glpB and glpC

42. Dimethyl sulfoxide reductase (Demethylmenaquinol 8) (periplasm)
   2-Demethylmenaquinol 8 [cytoplasm] + Dimethyl sulfoxide [periplasm] → 2-Demethylmenaquinone 8 [cytoplasm] + Dimethyl sulfide [periplasm] + H2O [periplasm]
   Genes: torZ and torY

43. Hydrogenase (Demethylmenaquinone-8: 2 protons) (periplasm), EC 1.18.99.1
   2-Demethylmenaquinone 8 [cytoplasm] + H2 [cytoplasm] + 2 H+ [cytoplasm] → 2-Demethylmenaquinol 8 [cytoplasm] + 2 H+ [periplasm]
   Genes: (hyaA and hyaB and hyaC) or (hybC and hybB and hybA and hybO)

44. Trimethylamine N-oxide reductase (demethylmenaquinol 8)
   2-Demethylmenaquinol 8 + H+ + Trimethylamine N-oxide → 2-Demethylmenaquinone 8 + H2O + trimethylamine  (cytoplasm)
   Genes: dmsA and dmsB and dmsC

45. NADH dehydrogenase (demethylmenaquinone-8 & 3 protons) (periplasm), EC 1.6.5.3
   2-Demethylmenaquinone 8 [cytoplasm] + 4 H+ [cytoplasm] + NADH [cytoplasm] → 2-Demethylmenaquinol 8 [cytoplasm] + 3 H+ [periplasm] + NAD+ [cytoplasm]
   Genes: nuoN and nuoM and nuoL and nuoK and nuoJ and nuoI and nuoH and nuoG and nuoF and nuoE and nuoC and nuoB and nuoA

46. Trimethylamine N-oxide reductase (demethylmenaquinol 8) (periplasm)
   2-Demethylmenaquinol 8 [cytoplasm] + H+ [periplasm] + Trimethylamine N-oxide [periplasm] → 2-Demethylmenaquinone 8 [cytoplasm] + H2O [periplasm] + trimethylamine [periplasm]
   Genes: (torC and torA) or (torZ and torY)

47. NADH dehydrogenase (demethylmenaquinone-8 & 0 protons)
   2-Demethylmenaquinone 8 + H+ + NADH → 2-Demethylmenaquinol 8 + NAD+  (cytoplasm)
   Genes: ndh

48. NADPH Quinone Reductase (2-Demethylmenaquinone-8)
   2-Demethylmenaquinone 8 + H+ + NADPH → 2-Demethylmenaquinol 8 + NADP+  (cytoplasm)
   Genes: mdaB

Subsystem: Oxidative Phosphorylation